Pathway: Metabolic pathways - Myxocyprinus asiaticus (Chinese sucker) (part 5 of 14)
KEGG pathway masi01100
Organism: Myxocyprinus asiaticus (Chinese sucker) (Eukaryotes > Animals > Fishes > Cypriniformes)
The steps and any description are KEGG's general ones. This genome's genes are matched to them by orthology.

UDP-GlcNAc biosynthesis, eukaryotes, Fru-6P => UDP-GlcNAc (module M00892, complete in this genome)
(2) D-Glucosamine 6-phosphate <=> N-Acetyl-D-glucosamine 6-phosphate. Acetyl-CoA + D-Glucosamine 6-phosphate <=> CoA + N-Acetyl-D-glucosamine 6-phosphate (R02058, EC 2.3.1.4). Catalysed by glucosamine-phosphate N-acetyltransferase: 127411203, 127455450.
(3) N-Acetyl-D-glucosamine 6-phosphate <=> N-Acetyl-alpha-D-glucosamine 1-phosphate (R08193, EC 5.4.2.3). Catalysed by phosphoacetylglucosamine mutase: pgm3 (127435068), 127436583.
(4) N-Acetyl-alpha-D-glucosamine 1-phosphate <=> UDP-N-acetyl-alpha-D-glucosamine. UTP + N-Acetyl-alpha-D-glucosamine 1-phosphate <=> Diphosphate + UDP-N-acetyl-alpha-D-glucosamine (R00416, EC 2.7.7.23). Catalysed by UDP-N-acetylglucosamine/UDP-N-acetylgalactosamine diphosphorylase: 127422359, uap1l1 (127440094), 127445641, 127449454.

Proline metabolism (module M00972, complete in this genome)
(1) L-Ornithine <=> L-Glutamate 5-semialdehyde. L-Ornithine + 2-Oxoglutarate <=> L-Glutamate 5-semialdehyde + L-Glutamate (R00667, EC 2.6.1.13). Catalysed by ornithine--oxo-acid transaminase: 127423526, 127426661.
(2) L-Glutamate 5-semialdehyde <=> (S)-1-Pyrroline-5-carboxylate. L-Glutamate 5-semialdehyde <=> (S)-1-Pyrroline-5-carboxylate + H2O (R03314). Non-enzymatic.
(3) (S)-1-Pyrroline-5-carboxylate <=> L-Proline. L-Proline + NAD+ <=> (S)-1-Pyrroline-5-carboxylate + NADH + H+ (R01248, EC 1.5.1.2). Catalysed by pyrroline-5-carboxylate reductase: pycr3 (127416345), 127426509, 127428195, pycr1a (127451738). Alternatively: L-Proline + NADP+ <=> (S)-1-Pyrroline-5-carboxylate + NADPH + H+ (R01251, EC 1.5.1.2). Catalysed by pyrroline-5-carboxylate reductase: pycr3, 127426509, 127428195, pycr1a.
(4) L-Proline <=> (S)-1-Pyrroline-5-carboxylate. L-Proline + Quinone <=> (S)-1-Pyrroline-5-carboxylate + Hydroquinone (R01253, EC 1.5.5.2). Catalysed by proline dehydrogenase: 127428700, 127431192, 127437738.

Serine biosynthesis, glycerate-3P => serine (module M00020, complete in this genome)
(1) 3-Phospho-D-glycerate <=> 3-Phosphonooxypyruvate. 3-Phospho-D-glycerate + NAD+ <=> 3-Phosphonooxypyruvate + NADH + H+ (R01513, EC 1.1.1.95). Catalysed by D-3-phosphoglycerate dehydrogenase / 2-oxoglutarate reductase: 127447624, 127448412.
(2) 3-Phosphonooxypyruvate <=> O-Phospho-L-serine. O-Phospho-L-serine + 2-Oxoglutarate <=> 3-Phosphonooxypyruvate + L-Glutamate (R04173, EC 2.6.1.52). Catalysed by phosphoserine aminotransferase: 127431148, 127437317.
(3) O-Phospho-L-serine <=> L-Serine. O-Phospho-L-serine + H2O <=> L-Serine + Orthophosphate (R00582, EC 3.1.3.3). Catalysed by phosphoserine phosphatase: psph (127422295).

GABA (gamma-Aminobutyrate) shunt (module M00027, complete in this genome)
(1) L-Glutamate <=> 4-Aminobutanoate. L-Glutamate <=> 4-Aminobutanoate + CO2 (R00261, EC 4.1.1.15). Catalysed by glutamate decarboxylase: 127431853, 127434244, 127440463, 127442365, gad1b (127446185), 127446837, 127448067, 127448675.
(2) 4-Aminobutanoate <=> Succinate semialdehyde. 4-Aminobutanoate + 2-Oxoglutarate <=> Succinate semialdehyde + L-Glutamate (R01648, EC 2.6.1.19). Catalysed by 4-aminobutyrate aminotransferase / (S)-3-amino-2-methylpropionate transaminase: 127450097, 127452042.
(3) Succinate semialdehyde <=> Succinate. Succinate semialdehyde + NAD+ + H2O <=> Succinate + NADH + H+ (R00713, EC 1.2.1.24). Catalysed by succinate-semialdehyde dehydrogenase: 127453991.

C10-C20 isoprenoid biosynthesis, non-plant eukaryotes (module M00367, complete in this genome)
(1) Dimethylallyl diphosphate + Isopentenyl diphosphate <=> Geranyl diphosphate. Dimethylallyl diphosphate + Isopentenyl diphosphate <=> Diphosphate + Geranyl diphosphate (R01658, EC 2.5.1.1). Catalysed by farnesyl diphosphate synthase: 127452793, 127453818; geranylgeranyl diphosphate synthase, type III: 127411970, 127414390.
(2) Geranyl diphosphate + Isopentenyl diphosphate <=> trans,trans-Farnesyl diphosphate. Geranyl diphosphate + Isopentenyl diphosphate <=> Diphosphate + trans,trans-Farnesyl diphosphate (R02003, EC 2.5.1.10). Catalysed by farnesyl diphosphate synthase: 127452793, 127453818; geranylgeranyl diphosphate synthase, type III: 127411970, 127414390.
(3) trans,trans-Farnesyl diphosphate + Isopentenyl diphosphate <=> Geranylgeranyl diphosphate. trans,trans-Farnesyl diphosphate + Isopentenyl diphosphate <=> Diphosphate + Geranylgeranyl diphosphate (R02061, EC 2.5.1.29). Catalysed by geranylgeranyl diphosphate synthase, type III: 127411970, 127414390.

Inositol phosphate metabolism, Ins(1,3,4)P3 => phytate (module M00132, complete in this genome)
(1) 1D-myo-Inositol 1,3,4-trisphosphate <=> 1D-myo-Inositol 1,3,4,6-tetrakisphosphate. ATP + 1D-myo-Inositol 1,3,4-trisphosphate <=> ADP + 1D-myo-Inositol 1,3,4,6-tetrakisphosphate (R03429, EC 2.7.1.159). Catalysed by inositol-1,3,4-trisphosphate 5/6-kinase / inositol-tetrakisphosphate 1-kinase: 127410297, 127411334, 127416482, itpk1b (127454873).
(2) 1D-myo-Inositol 1,3,4,6-tetrakisphosphate <=> 1D-myo-Inositol 1,3,4,5,6-pentakisphosphate. ATP + 1D-myo-Inositol 1,3,4,6-tetrakisphosphate <=> ADP + 1D-myo-Inositol 1,3,4,5,6-pentakisphosphate (R03478, EC 2.7.1.140). Catalysed by inositol-polyphosphate multikinase: 127411873, 127414416, 127423372, 127426752.
(3) 1D-myo-Inositol 1,3,4,5,6-pentakisphosphate <=> Phytic acid. Phytic acid + ADP <=> 1D-myo-Inositol 1,3,4,5,6-pentakisphosphate + ATP (R05202, EC 2.7.1.158). Catalysed by inositol-pentakisphosphate 2-kinase: ippk (127438556), 127439247.

Glycosaminoglycan biosynthesis, chondroitin sulfate backbone (module M00058, complete in this genome)
(1) (Gal)2 (GlcA)1 (Xyl)1 (Ser)1 <=> (Gal)2 (GalNAc)1 (GlcA)1 (Xyl)1 (Ser)1. UDP-N-acetyl-D-galactosamine + G00157 <=> UDP + G00158 (R05929, EC 2.4.1.174). Catalysed by chondroitin sulfate N-acetylgalactosaminyltransferase 1/2: 127412054, 127414249, csgalnact1b (127423860), 127432748, 127433461.
(2) (Gal)2 (GalNAc)1 (GlcA)1 (Xyl)1 (Ser)1 <=> (Gal)2 (GalNAc)1 (GlcA)2 (Xyl)1 (Ser)1. UDP-D-glucuronate + G00158 <=> UDP + G00159 (R05931, EC 2.4.1.226). Catalysed by chondroitin polymerizing factor: chpfb (127446616), 127447180, chpfa (127447865), 127449196; chondroitin polymerizing factor 2: chpf2 (127419955), 127451723; chondroitin sulfate synthase: 127432339, 127433367, chsy1 (127448818).
(3) (Gal)2 (GalNAc)1 (GlcA)2 (Xyl)1 (Ser)1 <=> (Gal)2 (GalNAc)2 (GlcA)2 (Xyl)1 (Ser)1. UDP-N-acetyl-D-galactosamine + G00159 <=> UDP + G00160 (R05932, EC 2.4.1.175). Catalysed by chondroitin polymerizing factor: chpfb, 127447180, chpfa, 127449196; chondroitin sulfate synthase: 127432339, 127433367, chsy1.

Glycosaminoglycan biosynthesis, heparan sulfate backbone (module M00059, complete in this genome)
(1) (Gal)2 (GlcA)1 (Xyl)1 (Ser)1 <=> (Gal)2 (GlcA)1 (GlcNAc)1 (Xyl)1 (Ser)1. UDP-N-acetyl-D-glucosamine + G00157 <=> UDP + G00162 (R05930, EC 2.4.1.223). Catalysed by alpha-1,4-N-acetylglucosaminyltransferase EXTL2: extl2 (127443072); alpha-1,4-N-acetylglucosaminyltransferase EXTL3: 127409609, 127415541.
(2) (Gal)2 (GlcA)1 (GlcNAc)1 (Xyl)1 (Ser)1 <=> (Gal)2 (GlcA)2 (GlcNAc)1 (Xyl)1 (Ser)1. UDP-D-glucuronate + G00162 <=> UDP + G00163 (R05935, EC 2.4.1.225). Catalysed by glucuronyl/N-acetylglucosaminyl transferase EXT1: 127420630, 127420631, 127425512, ext1c (127425513), 127453101, ext1a (127454129); glucuronyl/N-acetylglucosaminyl transferase EXT2: ext2 (127454839).
(3) (Gal)2 (GlcA)2 (GlcNAc)1 (Xyl)1 (Ser)1 <=> (Gal)2 (GlcA)2 (GlcNAc)2 (Xyl)1 (Ser)1. UDP-N-acetyl-D-glucosamine + G00163 <=> UDP + G00164 (R05936, EC 2.4.1.224). Catalysed by alpha-1,4-N-acetylglucosaminyltransferase EXTL3: 127409609, 127415541.

Creatine pathway (module M00047, complete in this genome)
(1) L-Arginine <=> Guanidinoacetate. L-Arginine + Glycine <=> L-Ornithine + Guanidinoacetate (R00565, EC 2.1.4.1). Catalysed by glycine amidinotransferase: 127417436, gatm (127456417).
(2) Guanidinoacetate <=> Creatine. S-Adenosyl-L-methionine + Guanidinoacetate <=> S-Adenosyl-L-homocysteine + Creatine (R01883, EC 2.1.1.2). Catalysed by guanidinoacetate N-methyltransferase: gamt (127426594), 127427677.
(3) Creatine <=> Phosphocreatine. ATP + Creatine <=> ADP + Phosphocreatine (R01881, EC 2.7.3.2). Catalysed by creatine kinase: 127409806, 127412102, ckba (127413849), ckbb (127416416), ckmt2b (127428136), 127432309, 127433895, ckmt1 (127436118), 127437767; creatine kinase M-type: 127417883, 127422506, ckmb (127430191), zgc:172076 (127438148), 127439657.
(4) Phosphocreatine <=> Creatinine. Phosphocreatine <=> Creatinine + Orthophosphate (R07420). Non-enzymatic.

Proline biosynthesis, glutamate => proline (module M00015, complete in this genome)
(1) L-Glutamate <=> L-Glutamyl 5-phosphate. ATP + L-Glutamate <=> ADP + L-Glutamyl 5-phosphate (R00239, EC 2.7.2.11). Catalysed by delta-1-pyrroline-5-carboxylate synthetase: 127423346, 127426880.
(2) L-Glutamyl 5-phosphate <=> L-Glutamate 5-semialdehyde. L-Glutamate 5-semialdehyde + Orthophosphate + NADP+ <=> L-Glutamyl 5-phosphate + NADPH + H+ (R03313, EC 1.2.1.41). Catalysed by delta-1-pyrroline-5-carboxylate synthetase: 127423346, 127426880.
(3) L-Glutamate 5-semialdehyde <=> (S)-1-Pyrroline-5-carboxylate. L-Glutamate 5-semialdehyde <=> (S)-1-Pyrroline-5-carboxylate + H2O (R03314). Non-enzymatic.
(4) (S)-1-Pyrroline-5-carboxylate <=> L-Proline. Reaction R01251 (pycr3, 127426509, 127428195, pycr1a), as in step 3 of module M00972.

Acylglycerol degradation (module M00098, complete in this genome)
(1) Triacylglycerol <=> 1,2-Diacyl-sn-glycerol. Triacylglycerol + H2O <=> 1,2-Diacyl-sn-glycerol + Fatty acid (R02250, EC 3.1.1.3). Catalysed by bile salt-stimulated lipase: 127428620, 127431191; patatin-like phospholipase domain-containing protein 3: 127435257, 127435650, 127436898; pancreatic lipase-related protein 1: 127411851; patatin-like phospholipase domain-containing protein 2: pnpla2 (127435748), 127437191; hepatic triacylglycerol lipase: 127435669, 127437161, lipca (127447682); endothelial lipase: lipg (127415321), 127424376.
(2) 1,2-Diacyl-sn-glycerol <=> 1-Acylglycerol. 1,2-Diacyl-sn-glycerol + H2O <=> 1-Acylglycerol + Fatty acid (R02687, EC 3.1.1.3). Catalysed by bile salt-stimulated lipase: 127428620, 127431191; patatin-like phospholipase domain-containing protein 3: 127435257, 127435650, 127436898; pancreatic lipase-related protein 1: 127411851; patatin-like phospholipase domain-containing protein 2: pnpla2, 127437191; hepatic triacylglycerol lipase: 127435669, 127437161, lipca; endothelial lipase: lipg, 127424376.
(3) 1-Acylglycerol <=> Glycerol. 1-Acylglycerol + H2O <=> Glycerol + Fatty acid (R01351, EC 3.1.1.23). Catalysed by acylglycerol lipase: mgll (127414893), 127424701; abhydrolase domain-containing protein 16A: 127452605, abhd16a (127454332).

Propanoyl-CoA metabolism, propanoyl-CoA => succinyl-CoA (module M00741, complete in this genome)
(1) Propanoyl-CoA <=> (S)-Methylmalonyl-CoA. ATP + Propanoyl-CoA + HCO3- <=> ADP + Orthophosphate + (S)-Methylmalonyl-CoA (R01859, EC 6.4.1.3). Catalysed by propionyl-CoA carboxylase alpha subunit: pcca (127443693); propionyl-CoA carboxylase beta subunit: 127441522, 127442591.
(2) (S)-Methylmalonyl-CoA <=> (R)-Methylmalonyl-CoA. (R)-Methylmalonyl-CoA <=> (S)-Methylmalonyl-CoA (R02765, EC 5.1.99.1). Catalysed by methylmalonyl-CoA/ethylmalonyl-CoA epimerase: mcee (127409749), 127438841.
(3) (R)-Methylmalonyl-CoA <=> Succinyl-CoA (R00833, EC 5.4.99.2). Catalysed by methylmalonyl-CoA mutase: mmut (127409855), 127415647.

UDP-Glc biosynthesis, Glc => UDP-Glc (module M00549, complete in this genome)
(1) alpha-D-Glucose <=> alpha-D-Glucose 6-phosphate. Reaction R01786 (hkdc1, hk1, 127413868, 127413870, 127427042, 127439674, gck, 127424638), as in step 1 of module M00001.
(2) alpha-D-Glucose 6-phosphate <=> D-Glucose 1-phosphate. D-Glucose 1-phosphate <=> alpha-D-Glucose 6-phosphate (R00959, EC 5.4.2.2). Catalysed by phosphoglucomutase: 127441043, 127442475, 127446339, 127449662; phosphoglucomutase / phosphopentomutase: pgm2 (127443387), 127444518.
(3) D-Glucose 1-phosphate <=> UDP-glucose. UTP + D-Glucose 1-phosphate <=> Diphosphate + UDP-glucose (R00289, EC 2.7.7.9). Catalysed by UTP--glucose-1-phosphate uridylyltransferase: 127410666, 127444054, 127445334, 127454816.

Betaine biosynthesis, choline => betaine (module M00555, complete in this genome)
(1) Choline <=> Betaine aldehyde. Choline + Acceptor <=> Betaine aldehyde + Reduced acceptor (R01025, EC 1.1.99.1). Catalysed by choline dehydrogenase: 127415224, chdh (127424736).
(2) Betaine aldehyde <=> Betaine. Betaine aldehyde + NAD+ + H2O <=> Betaine + NADH + 2 H+ (R02565, EC 1.2.1.8). Catalysed by aldehyde dehydrogenase family 7 member A1: aldh7a1. Alternatively: Betaine aldehyde + NADP+ + H2O <=> Betaine + NADPH + 2 H+ (R02566, EC 1.2.1.8). Catalysed by aldehyde dehydrogenase family 7 member A1: aldh7a1.

Glycosphingolipid biosynthesis, ganglio series, LacCer => GT3 (module M00069, complete in this genome)
(1) Lactosylceramide <=> GM3. CMP-N-acetylneuraminate + Lactosylceramide <=> CMP + GM3 (R05937, EC 2.4.3.9). Catalysed by lactosylceramide alpha-2,3-sialyltransferase (sialyltransferase 9): st3gal5 (127413326), 127418155.
(2) GM3 <=> GD3. CMP-N-acetylneuraminate + GM3 <=> CMP + GD3 (R05940, EC 2.4.3.8). Catalysed by alpha-N-acetylneuraminate alpha-2,8-sialyltransferase (sialyltransferase 8A): 127435346, 127436847.
(3) GD3 <=> GT3. CMP-N-acetylneuraminate + GD3 <=> CMP + GT3 (R05947, EC 2.4.3.8). Catalysed by alpha-N-acetylneuraminate alpha-2,8-sialyltransferase (sialyltransferase 8A): 127435346, 127436847.

Phosphatidylcholine (PC) biosynthesis, choline => PC (module M00090, complete in this genome)
(1) Choline <=> Choline phosphate. ATP + Choline <=> ADP + Choline phosphate (R01021, EC 2.7.1.32). Catalysed by choline/ethanolamine kinase: 127417011, 127417129, chka (127455985), chkb (127456122).
(2) Choline phosphate <=> CDP-choline. CTP + Choline phosphate <=> Diphosphate + CDP-choline (R01890, EC 2.7.7.15). Catalysed by choline-phosphate cytidylyltransferase: 127417056, 127429229, 127430395, 127432131, 127434359, 127441669, 127442482, 127455766.
(3) CDP-choline <=> Phosphatidylcholine. CDP-choline + 1,2-Diacyl-sn-glycerol <=> CMP + Phosphatidylcholine (R01321, EC 2.7.8.2). Catalysed by diacylglycerol cholinephosphotransferase: 127435140, 127436884; choline/ethanolamine phosphotransferase: 127415159, 127423711, 127438392, 127439143.

Phosphatidylcholine (PC) biosynthesis, PE => PC (module M00091, complete in this genome)
(1) Phosphatidylethanolamine <=> Phosphatidyl-N-methylethanolamine. S-Adenosyl-L-methionine + Phosphatidylethanolamine <=> S-Adenosyl-L-homocysteine + Phosphatidyl-N-methylethanolamine (R02056, EC 2.1.1.17). Catalysed by phosphatidylethanolamine/phosphatidyl-N-methylethanolamine N-methyltransferase: pemt (127423178), 127426636.
(2) Phosphatidyl-N-methylethanolamine <=> Phosphatidyl-N-dimethylethanolamine. S-Adenosyl-L-methionine + Phosphatidyl-N-methylethanolamine <=> S-Adenosyl-L-homocysteine + Phosphatidyl-N-dimethylethanolamine (R03424, EC 2.1.1.71). Catalysed by phosphatidylethanolamine/phosphatidyl-N-methylethanolamine N-methyltransferase: pemt, 127426636.
(3) Phosphatidyl-N-dimethylethanolamine <=> Phosphatidylcholine. S-Adenosyl-L-methionine + Phosphatidyl-N-dimethylethanolamine <=> S-Adenosyl-L-homocysteine + Phosphatidylcholine (R01320, EC 2.1.1.71). Catalysed by phosphatidylethanolamine/phosphatidyl-N-methylethanolamine N-methyltransferase: pemt, 127426636.

Phosphatidylethanolamine (PE) biosynthesis, ethanolamine => PE (module M00092, complete in this genome)
(1) Ethanolamine <=> Ethanolamine phosphate. ATP + Ethanolamine <=> ADP + Ethanolamine phosphate (R01468, EC 2.7.1.82). Catalysed by ethanolamine kinase: 127426097, etnk2 (127427899), 127435469, zgc:113516 (127435881), 127436500; choline/ethanolamine kinase: 127417011, 127417129, chka, chkb.
(2) Ethanolamine phosphate <=> CDP-ethanolamine. CTP + Ethanolamine phosphate <=> Diphosphate + CDP-ethanolamine (R02038, EC 2.7.7.14). Catalysed by ethanolamine-phosphate cytidylyltransferase: 127438435, pcyt2 (127438783), 127450375, 127452168.
(3) CDP-ethanolamine <=> Phosphatidylethanolamine. CDP-ethanolamine + 1,2-Diacyl-sn-glycerol <=> CMP + Phosphatidylethanolamine (R02057, EC 2.7.8.1). Catalysed by ethanolaminephosphotransferase: selenoi (127420350); choline/ethanolamine phosphotransferase: 127415159, 127423711, 127438392, 127439143.

Glycogen biosynthesis, glucose-1P => glycogen/starch (module M00854, complete in this genome)
(1) D-Glucose 1-phosphate <=> UDP-glucose. Reaction R00289 (127410666, 127444054, 127445334, 127454816), as in step 3 of module M00549.
(2) UDP-glucose <=> Amylose. UDP-glucose + Amylose <=> UDP + Amylose (R00292, EC 2.4.1.11). Catalysed by glycogen synthase: gys2 (127435369), gys1 (127450493), 127451773; glycogenin: 127431979, 127434656, gyg1a (127441025), 127442598, gyg2 (127444312).
(3) From the substrate of step 1: D-Glucose 1-phosphate <=> ADP-glucose. Reaction R00948. No gene is listed for this step.
(4) ADP-glucose <=> Amylose. Reaction R02421. No gene is listed for this step.
(5) Amylose <=> Starch (R02110, EC 2.4.1.18). Catalysed by 1,4-alpha-glucan branching enzyme: 127421889, 127430022, 127432841.

Lipoic acid biosynthesis, animals and bacteria, octanoyl-ACP => dihydrolipoyl-H => dihydrolipoyl-E2 (module M00883, complete in this genome)
(1) Octanoyl-[acp] <=> [Glycine cleavage system H]-N6-octanoyl-L-lysine. Octanoyl-[acp] + Glycine cleavage system H <=> [Glycine cleavage system H]-N6-octanoyl-L-lysine + Acyl-carrier protein (R12428, EC 2.3.1.181). Catalysed by lipoyl(octanoyl) transferase 2: 127422017, lipt2 (127430337).
(2) [Glycine cleavage system H]-N6-octanoyl-L-lysine <=> Dihydrolipoylprotein. [Glycine cleavage system H]-N6-octanoyl-L-lysine + [Fe-S] cluster scaffold protein carrying a [4Fe-4S]2+ cluster + 2 S-Adenosyl-L-methionine + 2 Reduced [2Fe-2S] ferredoxin + 8 H+ <=> Dihydrolipoylprotein + [Fe-S] cluster scaffold protein + 2 Hydrogen sulfide + 4 Fe2+ + 2 L-Methionine + 2 5'-Deoxyadenosine + 2 Oxidized [2Fe-2S] ferredoxin (R12424, EC 2.8.1.8). Catalysed by lipoyl synthase: 127443645, 127445181.
(3) Dihydrolipoylprotein <=> Enzyme N6-(dihydrolipoyl)lysine. Dihydrolipoylprotein + Lipoyl-carrier protein E2 <=> Glycine cleavage system H + Enzyme N6-(dihydrolipoyl)lysine (R12432, EC 2.3.1.204). Catalysed by lipoyltransferase 1: lipt1 (127444008).

Betaine metabolism, animals, betaine => glycine (module M00974, complete in this genome)
(1) Betaine <=> N,N-Dimethylglycine. Betaine + L-Homocysteine <=> N,N-Dimethylglycine + L-Methionine (R02821, EC 2.1.1.5). Catalysed by betaine-homocysteine S-methyltransferase: bhmt (127430858).
(2) N,N-Dimethylglycine <=> Sarcosine. N,N-Dimethylglycine + Tetrahydrofolate + Electron-transferring flavoprotein <=> Sarcosine + 5,10-Methylenetetrahydrofolate + Reduced electron-transferring flavoprotein (R01565, EC 1.5.8.4). Catalysed by dimethylglycine dehydrogenase: 127428970, dmgdh (127430822).
(3) Sarcosine <=> Glycine. Sarcosine + Tetrahydrofolate + Electron-transferring flavoprotein <=> Glycine + 5,10-Methylenetetrahydrofolate + Reduced electron-transferring flavoprotein (R00611, EC 1.5.8.3). Catalysed by sarcosine dehydrogenase: sardh (127432966).

GPI-anchor remodeling (module M00983, complete in this genome)
(1) C22970 <=> C22971. C22970 + H2O <=> C22971 + Hexadecanoic acid (R13398, EC 3.-.-.-). Catalysed by GPI inositol-deacylase: pgap1 (127446864).
(2) C22971 <=> C22963. C22971 + H2O <=> C22963 + Ethanolamine phosphate (R13399, EC 3.1.-.-). Catalysed by ethanolamine phosphate phosphodiesterase: mppe1 (127434105).
(3) C22963 <=> C22964. C22963 + H2O <=> C22964 + Unsaturated fatty acid (R13394, EC 3.1.1.-). Catalysed by post-GPI attachment to proteins factor 3: pgap3 (127427133).
(4) C22964 <=> C22965. Reaction R13396. No gene is listed for this step.

GDP-Man biosynthesis, Man => GDP-Man (module M01015, complete in this genome)
(1) D-Mannose <=> D-Mannose 6-phosphate. ATP + D-Mannose <=> ADP + D-Mannose 6-phosphate (R01326, EC 2.7.1.1). Catalysed by hexokinase: hkdc1, hk1, 127413868, 127413870, 127427042, 127439674.
(2) D-Mannose 6-phosphate <=> D-Mannose 1-phosphate (R01818, EC 5.4.2.8). Catalysed by phosphomannomutase: pmm2 (127444459), 127449893, 127451295.
(3) D-Mannose 1-phosphate <=> GDP-mannose. GTP + D-Mannose 1-phosphate <=> Diphosphate + GDP-mannose (R00885, EC 2.7.7.13). Catalysed by mannose-1-phosphate guanylyltransferase: gmppb (127438718), gmppab (127445849), gmppaa (127447194), 127448860.

GABA biosynthesis, eukaryotes, putrescine => GABA (module M00135, complete in this genome)
(1) Putrescine <=> N-Acetylputrescine. Reaction R01156. No gene is listed for this step.
(2) N-Acetylputrescine <=> N4-Acetylaminobutanal. N-Acetylputrescine + H2O + Oxygen <=> N4-Acetylaminobutanal + Ammonia + Hydrogen peroxide (R04025, EC 1.4.3.4). Catalysed by monoamine oxidase: si:ch211-127i16.2 (127433642), maoa (127446754), 127447684.
(3) N4-Acetylaminobutanal <=> 4-Acetamidobutanoate. N4-Acetylaminobutanal + NAD+ + H2O <=> 4-Acetamidobutanoate + NADH + H+ (R05050, EC 1.2.1.3). Catalysed by aldehyde dehydrogenase (NAD+): aldh3a2a (127422570), 127429187, aldh3a1 (127429738), 127431038, aldh2.2 (127435818), 127449938, aldh16a1 (127451346); aldehyde dehydrogenase family 9 member A1: 127414608, 127424099, 127441089, aldh9a1b (127442640); aldehyde dehydrogenase family 7 member A1: aldh7a1.
(4) 4-Acetamidobutanoate <=> 4-Aminobutanoate. Reaction R01987. No gene is listed for this step.

Lactosylceramide biosynthesis (module M00066, complete in this genome)
(1) N-Acylsphingosine <=> Glucosylceramide. UDP-glucose + N-Acylsphingosine <=> UDP + Glucosylceramide (R01497, EC 2.4.1.80). Catalysed by ceramide glucosyltransferase: ugcg (127432812), 127433320.
(2) Glucosylceramide <=> Lactosylceramide. Glucosylceramide + UDP-alpha-D-galactose <=> Lactosylceramide + UDP (R03354, EC 2.4.1.274). Catalysed by beta-1,4-galactosyltransferase 6: 127410394, 127416439; beta-1,4-galactosyltransferase 5: 127418927, 127419795.

Glutathione biosynthesis, glutamate => glutathione (module M00118, complete in this genome)
(1) L-Glutamate <=> gamma-L-Glutamyl-L-cysteine. ATP + L-Glutamate + L-Cysteine <=> ADP + Orthophosphate + gamma-L-Glutamyl-L-cysteine (R00894, EC 6.3.2.2). Catalysed by glutamate---cysteine ligase catalytic subunit: 127411739, gclc (127413615); glutamate---cysteine ligase regulatory subunit: gclm (127415206), 127423703.
(2) gamma-L-Glutamyl-L-cysteine <=> Glutathione. ATP + gamma-L-Glutamyl-L-cysteine + Glycine <=> ADP + Orthophosphate + Glutathione (R00497, EC 6.3.2.3). Catalysed by glutathione synthase: 127419239, 127419956.

Cholecalciferol biosynthesis (module M00103, complete in this genome)
(1) 7-Dehydrocholesterol <=> Vitamin D3. 7-Dehydrocholesterol + hn <=> Vitamin D3 (R03311). Non-enzymatic.
(2) Vitamin D3 <=> Calcidiol. Calcidiol + [Oxidized NADPH---hemoprotein reductase] + H2O <=> Vitamin D3 + [Reduced NADPH---hemoprotein reductase] + Oxygen (R03611, EC 1.14.14.24). Catalysed by vitamin D 25-hydroxylase: 127413295.
(3) Calcidiol <=> Calcitriol. Calcidiol + 2 Reduced adrenal ferredoxin + 2 H+ + Oxygen <=> Calcitriol + Oxidized adrenal ferredoxin + H2O (R03610, EC 1.14.15.18). Catalysed by calcidiol 1-monooxygenase (25-hydroxyvitamin D3 1alpha-hydroxylase): cyp27b1 (127428324).

Sphingosine degradation (module M00100, complete in this genome)
(1) Sphingosine <=> Sphingosine 1-phosphate. Sphingosine + ATP <=> Sphingosine 1-phosphate + ADP (R01926, EC 2.7.1.91). Catalysed by sphingosine kinase: 127449851, 127451663, 127453296, sphk2 (127453622).
(2) Sphingosine 1-phosphate <=> Ethanolamine phosphate. Sphingosine 1-phosphate <=> Ethanolamine phosphate + Hexadecenal (R06516, EC 4.1.2.27). Catalysed by sphinganine-1-phosphate aldolase: 127412264, 127414181.

Glycosphingolipid biosynthesis, lacto-series, LacCer => Lc4Cer (module M00070, complete in this genome)
(1) Lactosylceramide <=> Lc3Cer. UDP-N-acetyl-D-glucosamine + Lactosylceramide <=> UDP + Lc3Cer (R05971, EC 2.4.1.206). Catalysed by beta-1,3-N-acetylglucosaminyltransferase 5: b3gnt5a (127425833), 127428068, b3gnt5b (127440578), 127442207.
(2) Lc3Cer <=> Lc4Cer. UDP-D-galactose + Lc3Cer <=> UDP + Lc4Cer (R06006, EC 2.4.1.86). Catalysed by beta-1,3-galactosyltransferase 1: 127446481, 127447647, 127448422, b3galt1a (127448939); beta-1,3-galactosyltransferase 2: 127410301, 127417950, b3galt2 (127438271), 127438633, 127438757, 127439063, 127439619, 127441631, 127442655.

Glycogen degradation, glycogen => glucose-6P (module M00855, complete in this genome)
(1) Starch <=> D-Glucose 1-phosphate. Starch + Orthophosphate <=> Amylose + D-Glucose 1-phosphate (R02111, EC 2.4.1.1). Catalysed by glycogen phosphorylase: 127411386, 127411642, pygma (127428484), 127431256, pygmb (127455149), 127455565; glycogen debranching enzyme: 127431457, 127434456, 127440386, 127442395.
(2) D-Glucose 1-phosphate <=> D-Glucose 6-phosphate (R08639, EC 5.4.2.2). Catalysed by phosphoglucomutase: 127441043, 127442475, 127446339, 127449662.

GDP-L-Fuc biosynthesis, GDP-Man => GDP-L-Fuc (module M01016, complete in this genome)
(1) GDP-mannose <=> GDP-4-dehydro-6-deoxy-D-mannose. GDP-mannose <=> GDP-4-dehydro-6-deoxy-D-mannose + H2O (R00888, EC 4.2.1.47). Catalysed by GDPmannose 4,6-dehydratase: 127410342.
(2) GDP-4-dehydro-6-deoxy-D-mannose <=> GDP-L-fucose. GDP-L-fucose + NADP+ <=> GDP-4-dehydro-6-deoxy-D-mannose + NADPH + H+ (R05692, EC 1.1.1.271). Catalysed by GDP-L-fucose synthase: 127409717.

GDP-L-Fuc biosynthesis, L-Fuc => GDP-L-Fuc (module M01001, complete in this genome)
(1) L-Fucose <=> L-Fucose 1-phosphate. ATP + L-Fucose <=> ADP + L-Fucose 1-phosphate (R03161, EC 2.7.1.52). Catalysed by fucokinase: 127437669.
(2) L-Fucose 1-phosphate <=> GDP-L-fucose. GTP + L-Fucose 1-phosphate <=> Diphosphate + GDP-L-fucose (R01951, EC 2.7.7.30). Catalysed by fucose-1-phosphate guanylyltransferase: fpgt (127424209).

Bile acid biosynthesis, cholesterol => cholate/chenodeoxycholate (module M00104, partly present)
(1) Cholesterol <=> 7alpha-Hydroxycholesterol. Cholesterol + Oxygen + [Reduced NADPH---hemoprotein reductase] <=> 7alpha-Hydroxycholesterol + [Oxidized NADPH---hemoprotein reductase] + H2O (R01463, EC 1.14.14.23). Catalysed by cholesterol 7alpha-monooxygenase: 127427182, 127440520, 127442624, 127454199.
(2) 7alpha-Hydroxycholesterol <=> 7alpha-Hydroxycholest-4-en-3-one. 7alpha-Hydroxycholesterol + NAD+ <=> 7alpha-Hydroxycholest-4-en-3-one + NADH + H+ (R04263, EC 1.1.1.181). Catalysed by cholest-5-ene-3beta,7alpha-diol 3beta-dehydrogenase: 127450462, 127452320.
(3) 7alpha-Hydroxycholest-4-en-3-one <=> 4-Cholesten-7alpha,12alpha-diol-3-one. 7alpha-Hydroxycholest-4-en-3-one + [Reduced NADPH---hemoprotein reductase] + Oxygen <=> 4-Cholesten-7alpha,12alpha-diol-3-one + [Oxidized NADPH---hemoprotein reductase] + H2O (R04826, EC 1.14.14.139). Catalysed by sterol 12-alpha-hydroxylase: 127440947, 127441950.
(4) 4-Cholesten-7alpha,12alpha-diol-3-one <=> 7alpha,12alpha-Dihydroxy-5beta-cholestan-3-one. 7alpha,12alpha-Dihydroxy-5beta-cholestan-3-one + NADP+ <=> 4-Cholesten-7alpha,12alpha-diol-3-one + NADPH + H+ (R04823, EC 1.3.1.3). Catalysed by 3-oxo-5-beta-steroid 4-dehydrogenase: 127437128.
(5) 7alpha,12alpha-Dihydroxy-5beta-cholestan-3-one <=> 3alpha,7alpha,12alpha-Trihydroxy-5beta-cholestane. Reaction R04824 or R04825. No gene is listed for this step.
(6) 3alpha,7alpha,12alpha-Trihydroxy-5beta-cholestane <=> 3alpha,7alpha,12alpha,26-Tetrahydroxy-5beta-cholestane. 3alpha,7alpha,12alpha-Trihydroxy-5beta-cholestane + Oxygen + 2 H+ + 2 Reduced adrenal ferredoxin <=> 3alpha,7alpha,12alpha,26-Tetrahydroxy-5beta-cholestane + H2O + 2 Oxidized adrenal ferredoxin (R04807, EC 1.14.15.15). Catalysed by cholestanetriol 26-monooxygenase: si:ch211-113j14.1 (127446272), si:dkey-91i10.3 (127447105), 127447172, 127448309, 127448847.
(7) 3alpha,7alpha,12alpha,26-Tetrahydroxy-5beta-cholestane <=> 3alpha,7alpha,12alpha-Trihydroxy-5beta-cholestan-26-al (R08759, EC 1.14.15.15). Catalysed by cholestanetriol 26-monooxygenase: si:ch211-113j14.1, si:dkey-91i10.3, 127447172, 127448309, 127448847.
(8) 3alpha,7alpha,12alpha-Trihydroxy-5beta-cholestan-26-al <=> 3alpha,7alpha,12alpha-Trihydroxy-5beta-cholestanoate. 3alpha,7alpha,12alpha-Trihydroxy-5beta-cholestan-26-al + Oxygen + 2 H+ + 2 Reduced adrenal ferredoxin <=> 3alpha,7alpha,12alpha-Trihydroxy-5beta-cholestanoate + H2O + 2 Oxidized adrenal ferredoxin (R08761, EC 1.14.15.15). Catalysed by cholestanetriol 26-monooxygenase: si:ch211-113j14.1, si:dkey-91i10.3, 127447172, 127448309, 127448847.
(9) 3alpha,7alpha,12alpha-Trihydroxy-5beta-cholestanoate <=> (25R)-3alpha,7alpha,12alpha-Trihydroxy-5beta-cholestan-26-oyl-CoA. Reaction R08733. No gene is listed for this step.
(10) (25R)-3alpha,7alpha,12alpha-Trihydroxy-5beta-cholestan-26-oyl-CoA <=> (25S)-3alpha,7alpha,12alpha-Trihydroxy-5beta-cholestan-26-oyl-CoA (R08734, EC 5.1.99.4). Catalysed by alpha-methylacyl-CoA racemase: amacr (127431307).
(11) (25S)-3alpha,7alpha,12alpha-Trihydroxy-5beta-cholestan-26-oyl-CoA <=> (24E)-3alpha,7alpha,12alpha-Trihydroxy-5beta-cholest-24-enoyl-CoA. Reaction R08735. No gene is listed for this step.
(12) (24E)-3alpha,7alpha,12alpha-Trihydroxy-5beta-cholest-24-enoyl-CoA <=> (24R,25R)-3alpha,7alpha,12alpha,24-Tetrahydroxy-5beta-cholestanoyl-CoA. (24R,25R)-3alpha,7alpha,12alpha,24-Tetrahydroxy-5beta-cholestanoyl-CoA <=> (24E)-3alpha,7alpha,12alpha-Trihydroxy-5beta-cholest-24-enoyl-CoA + H2O (R04813, EC 4.2.1.107). Catalysed by (3R)-3-hydroxyacyl-CoA dehydrogenase / 3a,7a,12a-trihydroxy-5b-cholest-24-enoyl-CoA hydratase / enoyl-CoA hydratase 2: 127414554, 127423847.
(13) (24R,25R)-3alpha,7alpha,12alpha,24-Tetrahydroxy-5beta-cholestanoyl-CoA <=> 3alpha,7alpha,12alpha-Trihydroxy-5beta-24-oxocholestanoyl-CoA. (24R,25R)-3alpha,7alpha,12alpha,24-Tetrahydroxy-5beta-cholestanoyl-CoA + NAD+ <=> 3alpha,7alpha,12alpha-Trihydroxy-5beta-24-oxocholestanoyl-CoA + NADH + H+ (R04812, EC 1.1.1.-). Catalysed by (3R)-3-hydroxyacyl-CoA dehydrogenase / 3a,7a,12a-trihydroxy-5b-cholest-24-enoyl-CoA hydratase / enoyl-CoA hydratase 2: 127414554, 127423847.
(14) 3alpha,7alpha,12alpha-Trihydroxy-5beta-24-oxocholestanoyl-CoA <=> Choloyl-CoA. Propanoyl-CoA + Choloyl-CoA <=> CoA + 3alpha,7alpha,12alpha-Trihydroxy-5beta-24-oxocholestanoyl-CoA (R03719, EC 2.3.1.176). Catalysed by sterol carrier protein 2: 127440594, scp2a.
(15) Choloyl-CoA <=> Cholic acid. Choloyl-CoA + H2O <=> Cholic acid + CoA (R07296, EC 3.1.2.27). Catalysed by acyl-CoA thioesterase 8: acot8 (127428303).
(16) From the product of step 2: 7alpha-Hydroxycholest-4-en-3-one <=> 7alpha-Hydroxy-5beta-cholestan-3-one. 7alpha-Hydroxy-5beta-cholestan-3-one + NADP+ <=> 7alpha-Hydroxycholest-4-en-3-one + NADPH + H+ (R04817, EC 1.3.1.3). Catalysed by 3-oxo-5-beta-steroid 4-dehydrogenase: 127437128.
(17) 7alpha-Hydroxy-5beta-cholestan-3-one <=> 3alpha,7alpha-Dihydroxy-5beta-cholestane. Reaction R04818 or R04819. No gene is listed for this step.
(18) 3alpha,7alpha-Dihydroxy-5beta-cholestane <=> 3alpha,7alpha,26-Trihydroxy-5beta-cholestane. 3alpha,7alpha-Dihydroxy-5beta-cholestane + Oxygen + 2 H+ + 2 Reduced adrenal ferredoxin <=> 3alpha,7alpha,26-Trihydroxy-5beta-cholestane + H2O + 2 Oxidized adrenal ferredoxin (R04806, EC 1.14.15.15). Catalysed by cholestanetriol 26-monooxygenase: si:ch211-113j14.1, si:dkey-91i10.3, 127447172, 127448309, 127448847.
(19) 3alpha,7alpha,26-Trihydroxy-5beta-cholestane <=> 3alpha,7alpha-Dihydroxy-5beta-cholestan-26-al (R08758, EC 1.14.15.15). Catalysed by cholestanetriol 26-monooxygenase: si:ch211-113j14.1, si:dkey-91i10.3, 127447172, 127448309, 127448847.
(20) 3alpha,7alpha-Dihydroxy-5beta-cholestan-26-al <=> 3alpha,7alpha-Dihydroxy-5beta-cholestanate. 3alpha,7alpha-Dihydroxy-5beta-cholestan-26-al + Oxygen + 2 H+ + 2 Reduced adrenal ferredoxin <=> 3alpha,7alpha-Dihydroxy-5beta-cholestanate + H2O + 2 Oxidized adrenal ferredoxin (R08760, EC 1.14.15.15). Catalysed by cholestanetriol 26-monooxygenase: si:ch211-113j14.1, si:dkey-91i10.3, 127447172, 127448309, 127448847.
(21) 3alpha,7alpha-Dihydroxy-5beta-cholestanate <=> (25R)-3alpha,7alpha-Dihydroxy-5beta-cholestanoyl-CoA. Reaction R08738. No gene is listed for this step.
